One subsystem of AGORA2 Staphylococcus aureus M1223, a genome-scale metabolic model of Staphylococcus aureus M1223, version 2.01: 6 reactions and 7 genes.

1. N-acetylglutamate synthase, EC 2.3.1.1
   Acetyl-CoA + L-glutamate -> N-acetyl-L-glutamate(2-) + CoA + H+  (cytosol)
   Genes: 1169268.3.717_19_1.peg or 1169268.3.717_19_1.peg

2. Acetylornithine deacetylase, reversible, EC 3.5.1.14, 3.5.1.16
   N(2)-acetyl-L-ornithine + H2O <-> Acetate + Ornithine  (cytosol)
   Genes: 1169268.3.1435.peg or 1169268.3.719_8.peg

3. ornithine carbamoyltransferase, EC 2.1.3.3
   Carbamoyl phosphate + Ornithine <-> L-citrulline + H+ + phosphate  (cytosol)
   Genes: 1169268.3.1702_21.peg or 1169268.3.467_21.peg

4. N-acetyl-g-glutamyl-phosphate reductase, EC 1.2.1.38
   2-acetamido-5-oxopentanoate + NADP+ + phosphate <-> N-acetyl-L-gamma-glutamyl phosphate(3-) + H+ + NADPH  (cytosol)
   Genes: 1169268.3.716.peg

5. Arginase, EC 3.5.3.1
   L-arginine + H2O -> Ornithine + Urea  (cytosol)
   Genes: WWA_RS18065

6. Spermidine Synthase, EC 2.5.1.16
   S-Adenosylmethioninamine + Putrescine -> 5-Methylthioadenosine + H+ + Spermidine  (cytosol)

Genes: 1169268.3.717_19_1.peg, 1169268.3.1435.peg, 1169268.3.719_8.peg, 1169268.3.716.peg, WWA_RS18065, 1169268.3.1702_21.peg, 1169268.3.467_21.peg

Subsystem: Urea cycle